lane122s000536_megahit (franciscozorrilla/soil_auxo): Glycolysis / Gluconeogenesis
Organism: an organism or community that the file does not name
14 reactions and 17 genes.
The model file names no subsystems; reactions are grouped by the subsystem or pathway that their identifiers have in BiGG, VMH, KEGG or MetaCyc, so a group may be only a fragment of its pathway.

1. Enolase, EC 4.2.1.11
   D-Glycerate 2-phosphate <-> H2O + Phosphoenolpyruvate  (cytosol)
   Genes: k141_114_flag_0_multi_183_9681_len_68927_31
   Rhea 10164, 10165; KEGG R00658; MetaNetX MNXR97932

2. Pyruvate kinase, EC 2.7.1.40
   ADP + H+ + Phosphoenolpyruvate -> ATP + Pyruvate  (cytosol)
   Genes: k141_161_flag_1_multi_182_0000_len_291329_74 or k141_170_flag_0_multi_189_9909_len_497546_60
   Rhea 18157, 18158; KEGG R00200; MetaNetX MNXR103371

3. Pyruvate dehydrogenase, EC 1.2.1.51, 1.2.4.1, 1.8.1.4, 2.3.1.12
   CoA + NAD+ + Pyruvate -> Acetyl-CoA + CO2 + NADH  (cytosol)
   Genes: k141_173_flag_0_multi_190_9703_len_153901_75 or (k141_188_flag_1_multi_179_9914_len_248736_133 and k141_188_flag_1_multi_179_9914_len_248736_134 and k141_188_flag_1_multi_179_9914_len_248736_135)
   Rhea 28042, 28043; KEGG R00209; MetaNetX MNXR102425

4. Phosphoenolpyruvate synthase, EC 2.7.9.2
   ATP + H2O + Pyruvate -> AMP + 2 H+ + Phosphoenolpyruvate + Phosphate  (cytosol)
   Genes: k141_187_flag_1_multi_179_9925_len_288454_15
   Rhea 11364, 11365; KEGG R00199; MetaNetX MNXR103140

5. Glucose 6 phosphate isomerase, EC 5.3.1.9
   Beta D glucose 6 phosphate <-> D-Fructose 6-phosphate  (cytosol)
   Genes: k141_188_flag_1_multi_179_9914_len_248736_29
   KEGG R03321; MetaNetX MNXR99910

6. Fructose 6-phosphate aldolase, EC 4.1.2
   D-Fructose 6-phosphate <-> Dihydroxyacetone + Glyceraldehyde 3-phosphate  (cytosol)
   Rhea 28002, 28003; MetaNetX MNXR99075

7. Triose-phosphate isomerase, EC 5.3.1.1
   Dihydroxyacetone phosphate <-> Glyceraldehyde 3-phosphate  (cytosol)
   Genes: k141_191_flag_0_multi_187_9904_len_467785_293
   Rhea 18585, 18586; KEGG R01015; MetaNetX MNXR104918

8. Glucose-6-phosphate isomerase, EC 5.3.1.9
   D-Glucose 6-phosphate <-> D-Fructose 6-phosphate  (cytosol)
   Genes: k141_188_flag_1_multi_179_9914_len_248736_29
   MetaNetX MNXR102535

9. Hexokinase (D-glucose:ATP), EC 2.7.1.1, 2.7.1.2
   ATP + D-Glucose -> ADP + D-Glucose 6-phosphate + H+  (cytosol)
   Genes: k141_147_flag_0_multi_193_9851_len_311499_168
   Rhea 17825, 17826; KEGG R00299; MetaNetX MNXR100612

10. Phosphoenolpyruvate carboxykinase (GTP), EC 4.1.1.32
   GTP + Oxaloacetate -> CO2 + GDP + Phosphoenolpyruvate  (cytosol)
   Genes: k141_26_flag_0_multi_194_9884_len_200744_110
   Rhea 10388, 10389; KEGG R00431; MetaNetX MNXR102487

11. Phosphoglycerate mutase, EC 5.4.2.1, 5.4.2.11, 5.4.2.12
   D-Glycerate 2-phosphate <-> 3-Phospho-D-glycerate  (cytosol)
   Genes: k141_170_flag_0_multi_189_9909_len_497546_316
   Rhea 15901, 15902; KEGG R01518; MetaNetX MNXR102547

12. Phosphoglycerate kinase, EC 2.7.2.3
   3-Phospho-D-glycerate + ATP <-> 3-Phospho-D-glyceroyl phosphate + ADP  (cytosol)
   Genes: k141_170_flag_0_multi_189_9909_len_497546_61
   Rhea 14801, 14802; KEGG R01512; MetaNetX MNXR102538

13. 1,4-alpha-glucan branching enzyme (glycogen -> bglycogen), EC 2.4.1.18
   Glycogen C6H10O5 -> Branching glycogen  (cytosol)
   Genes: k141_0_flag_1_multi_183_9736_len_166686_78
   MetaNetX MNXR100155

14. Glycogen debranching enzyme (bglycogen -> glycogen), EC 2.4.1.18
   Branching glycogen -> Glycogen C6H10O5  (cytosol)
   Genes: k141_0_flag_1_multi_183_9736_len_166686_77 or k141_58_flag_0_multi_188_9673_len_69029_20
   MetaNetX MNXR100155